One subsystem of 1235829.3 (emmamglass/PATHGENN), a genome-scale metabolic model of Streptococcus pyogenes A20: 5 reactions and 10 genes.
The model file names no subsystems; reactions are grouped by the subsystem or pathway that their identifiers have in BiGG, VMH, KEGG or MetaCyc, so a group may be only a fragment of its pathway.
Identifiers like achr:C2U31_11105 are KEGG genes, often of other species, which seem to stand in for this genome's matching genes.

reaction | equation | compartment | EC | gene rule | PMID
ATP:propanoate phosphotransferase | Propionate + ATP <=> ADP + Propionyl phosphate | cytosol | 2.7.2.1, 2.7.2.15 | achr:C2U31_11105 or spy:SPy_0109 | -
PTAALT-RXN | Propionyl-CoA + Phosphate <=> Propionyl phosphate + CoA | cytosol | 2.3.1.-, 2.3.1.222, 2.3.1.8 | spy:SPy_1128 | -
2-Hydroxybutyrate:NAD+ oxidoreductase | 2-Hydroxybutyrate + NAD <=> 2-Oxobutyrate + NADH + H+ | cytosol | 1.1.1.27 | spy:SPy_1151 | -
2-Oxobutanoate formate lyase | CoA + 2-Oxobutyrate <=> Formate + Propionyl-CoA | cytosol | 2.3.1.-, 2.3.1.54 | spy:SPy_2049 or spy:SPy_1849 | -
Acetoacetyl-CoA:acetate CoA-transferase | Acetate + Acetoacetyl-CoA <=> Acetyl-CoA + Acetoacetate | cytosol | 2.8.3.-, 2.8.3.8 | spy:SPy_0142 or spy:SPy_1639 or spy:SPy_0141 or spy:SPy_1638 | -

Subsystem: Propanoate metabolism